EMBL GEMs Erysipelothrix rhusiopathiae str Fujisawa: Aromatic Compounds Degradation, B Ketoadipate pathway
Organism: Erysipelothrix rhusiopathiae str Fujisawa
5 reactions.
The model file names no subsystems; reactions are grouped by the subsystem or pathway that their identifiers have in BiGG, VMH, KEGG or MetaCyc, so a group may be only a fragment of its pathway.

- 3-Dehydroshikimate => H2O + 3,4-Dihydroxybenzoate in the cytosol. Dehydroshikimate dehydratase (EC 4.2.1.118), no gene assigned.
- O2 + 3,4-Dihydroxybenzoate => 2 H+ + Cis,cis-Butadiene-1,2,4-tricarboxylate in the cytosol. Protocatechuate 3 4 dioxygenase (EC 1.13.11.3), no gene assigned.
- H+ + Cis,cis-Butadiene-1,2,4-tricarboxylate => 4-Carboxymuconolactone in the cytosol. MUCCY kt (EC 5.5.1.2), no gene assigned.
- H2O + 5-Oxo-4,5-dihydrofuran-2-acetate => H+ + 3-Oxoadipate in the cytosol. 3-oxoadipate enol-lactone hydrolase (EC 3.1.1.24), no gene assigned.
- Succinyl-CoA + 3-Oxoadipate => 3-Oxoadipyl-CoA + Succinate in the cytosol. 3-oxoadipate CoA-transferase (EC 2.8.3.6), no gene assigned.